Organism: Rattus norvegicus
Category: Metabolic
Propagated by homology from PW023922

Summary:
A triglyceride (TG, triacylglycerol, TAG, or triacylglyceride) is an ester derived from glycerol and three fatty acids. Triglycerides are the main constituents of body fat in humans and other animals, as well as vegetable fat. They are also present in the blood to enable the bidirectional transference of adipose fat and blood glucose from the liver, and are a major component of human skin oils. (Wikipedia) De novo biosynthesis of triglycerides is also known as the phosphatidic acid pathway, and it is mainly associated with the liver and adipose tissue. All membrane-localized enzymes are coloured dark green in the image. First, dihydroxyacetone phosphate (or glycerone phosphate) from glycolysis is used by the cytosolic enzyme glycerol-3-phosphate dehydrogenase [NAD(+)] to synthesize sn-glycerol 3-phosphate. Second, the mitochondrial outer membrane enzyme glycerol-3-phosphate acyltransferase esterifies an acyl-group to the sn-1 position of sn-glycerol 3-phosphate to form 1-acyl-sn-glycerol 3-phosphate (lysophosphatidic acid or LPA). The next three steps are localized to the endoplasmic reticulum membrane. The enzyme 1-acyl-sn-glycerol-3-phosphate acyltransferase converts LPA into phosphatidic acid (1,2-diacyl-sn-glycerol 3-phosphate) by esterifying an acyl-group to the sn-2 position of the glycerol backbone. Next, magnesium-dependent phosphatidate phosphatase catalyzes the conversion of phosphatidic acid into diacylglycerol. Last, the enzyme diacylglycerol O-acyltransferase synthesizes triacylglycerol from diacylglycerol and a fatty acyl-CoA.

Reactions among these elements:
1. Dihydroxyacetone phosphate + NADH => Glycerol 3-phosphate + NAD; enzyme: Glycerol-3-phosphate dehydrogenase [NAD(+)], cytoplasmic
2. Meadoyl-CoA + Glycerol 3-phosphate => Coenzyme A + LysoPA(20:3(5Z,8Z,11Z)/0:0); enzyme: Glycerol-3-phosphate acyltransferase (Gpat2)
3. LysoPA(20:3(5Z,8Z,11Z)/0:0) + Stearoyl-CoA => Coenzyme A + PA(20:3(5Z,8Z,11Z)/18:0); enzyme: 1-Acyl-sn-glycerol-3-phosphate acyltransferase
4. PA(20:3(5Z,8Z,11Z)/18:0) + Water => DG(20:3(5Z,8Z,11Z)/18:0/0:0) + Phosphate; enzyme: Phosphatidate phosphatase
5. DG(20:3(5Z,8Z,11Z)/18:0/0:0) + Osbondoyl-CoA => TG(20:3(5Z,8Z,11Z)/18:0/22:5(4Z,7Z,10Z,13Z,16Z)) + Coenzyme A; enzyme: Diacylglycerol O-acyltransferase

Proteins:
Glycerol-3-phosphate dehydrogenase [NAD(+)], cytoplasmic (Gpd1, Q5I0F4)

Metabolites:
Coenzyme A; DG(20:3(5Z,8Z,11Z)/18:0/0:0); Dihydroxyacetone phosphate; Glycerol 3-phosphate; Hydrogen Ion; LysoPA(20:3(5Z,8Z,11Z)/0:0); Meadoyl-CoA; NAD; NADH; Osbondoyl-CoA; PA(20:3(5Z,8Z,11Z)/18:0); Phosphate; Stearoyl-CoA; TG(20:3(5Z,8Z,11Z)/18:0/22:5(4Z,7Z,10Z,13Z,16Z)); Water

Pathway: De Novo Triacylglycerol Biosynthesis TG(20:3(5Z,8Z,11Z)/18:0/22:5(4Z,7Z,10Z,13Z,16Z)) (PW173614)